One subsystem of model_rs (Subasree514/Flux_Simulations), a genome-scale metabolic model of an organism or community that the file does not name: 10 reactions.

- ATP + PRPP -> PHOSPHORIBOSYL-ATP + PPi in the plastid. ATPPHOSPHORIBOSYLTRANS-RXN:NIL (EC 2.4.2.17), no gene assigned.
- PHOSPHORIBOSYL-ATP + H2O -> PHOSPHORIBOSYL-AMP + PPi + H+ in the plastid. HISTPRATPHYD-RXN:Phosphoribosyl-ATP pyrophosphatase (EC 3.6.1.31), no gene assigned.
- PHOSPHORIBOSYL-AMP + H2O -> PHOSPHORIBOSYL-FORMIMINO-AICAR-P in the plastid. HISTCYCLOHYD-RXN:Phosphoribosyl-AMP cyclohydrolase (EC 3.5.4.19), no gene assigned.
- PHOSPHORIBOSYL-FORMIMINO-AICAR-P -> PHOSPHORIBULOSYL-FORMIMINO-AICAR-P in the plastid. PRIBFAICARPISOM-RXN:N-(5'-phospho-D-ribosylformimino)-5-amino-1-(5''-phosphoribosyl)-4- imidazole carboxamide isomerase (EC 5.3.1.16), no gene assigned.
- L-Glutamine + PHOSPHORIBULOSYL-FORMIMINO-AICAR-P -> AICAR + D-ERYTHRO-IMIDAZOLE-GLYCEROL-P + L-Glutamate + H+ in the plastid. GLUTAMIDOTRANS-RXN:NIL (EC 2.4.2.-), no gene assigned.
- D-ERYTHRO-IMIDAZOLE-GLYCEROL-P -> IMIDAZOLE-ACETOL-P + H2O in the plastid. IMIDPHOSDEHYD-RXN:Imidazoleglycerol-phosphate dehydratase (EC 4.2.1.19), no gene assigned.
- L-Glutamate + IMIDAZOLE-ACETOL-P -> 2-KETOGLUTARATE + L-HISTIDINOL-P in the plastid. HISTAMINOTRANS-RXN:Histidinol-phosphate aminotransferase (EC 2.6.1.9), no gene assigned.
- L-HISTIDINOL-P + H2O -> L-Histidinol + Pi in the plastid. HISTIDPHOS-RXN:Histidinol-phosphatase (EC 3.1.3.15), no gene assigned.
- L-Histidinol + NAD -> L-Histidinal + NADH + H+ in the plastid. HISTOLDEHYD-RXN:Histidinol dehydrogenase (EC 1.1.1.23), no gene assigned.
- L-Histidinal + NAD + H2O -> L-Histidine + NADH + 2 H+ in the plastid. HISTALDEHYD-RXN:Histidinol dehydrogenase (EC 1.1.1.23), no gene assigned.

Subsystem: L-histidine biosynthesis